A KEGG organism pathway
Organism: Comamonas serinivorans (Prokaryotes > Bacteria > Betaproteobacteria > Comamonas) (part 4 of 8)
Projected from a reference pathway through KEGG orthologs, so not all of it need apply to this organism.

[Reaction sequence 52 (genes listed for only part of it)]
6. Cobalt-precorrin 4 <=> Cobalt-precorrin 5A. Cobalt-precorrin 4 + S-Adenosyl-L-methionine <=> Cobalt-precorrin 5A + S-Adenosyl-L-homocysteine (R05810, EC 2.1.1.271). Catalysed by precorrin-4/cobalt-precorrin-4 C11-methyltransferase: CCO03_13805.
7. Cobalt-precorrin 5A <=> Cobalt-precorrin 5B. Reaction R07772. No gene is listed for this step.
8. Cobalt-precorrin 5B <=> Cobalt-precorrin 6. Reaction R07773. No gene is listed for this step.
9. Cobalt-precorrin 6 <=> Cobalt-dihydro-precorrin 6. Cobalt-precorrin 6 + NADH + H+ <=> Cobalt-dihydro-precorrin 6 + NAD+ (R05812, EC 1.3.1.106). Catalysed by precorrin-6A/cobalt-precorrin-6A reductase: CCO03_13790.
10. Cobalt-dihydro-precorrin 6 <=> Cobalt-precorrin 7. Cobalt-dihydro-precorrin 6 + S-Adenosyl-L-methionine <=> Cobalt-precorrin 7 + S-Adenosyl-L-homocysteine + CO2 (R07774, EC 2.1.1.196). Catalysed by precorrin-6B C5,15-methyltransferase / cobalt-precorrin-6B C5,C15-methyltransferase: CCO03_13795.
11. Cobalt-precorrin 7 <=> Cobalt-precorrin 8. Cobalt-precorrin 7 + S-Adenosyl-L-methionine <=> Cobalt-precorrin 8 + S-Adenosyl-L-homocysteine (R07775, EC 2.1.1.289). Catalysed by precorrin-6B C5,15-methyltransferase / cobalt-precorrin-6B C5,C15-methyltransferase: CCO03_13795.
12. Cobalt-precorrin 8 <=> Cobyrinate (R05814, EC 5.4.99.60). Catalysed by precorrin-8X/cobalt-precorrin-8 methylmutase: cobH.
13. Cobyrinate <=> Cob(II)yrinate a,c diamide. Cobyrinate + 2 L-Glutamine + 2 ATP + 2 H2O <=> Cob(II)yrinate a,c diamide + 2 L-Glutamate + 2 ADP + 2 Orthophosphate (R05815, EC 6.3.5.11). Catalysed by cobyrinic acid a,c-diamide synthase: CCO03_10505.

[Reaction sequence 53 (genes listed for only part of it)]
1. UDP-N-acetyl-alpha-D-glucosamine <=> UDP-3-O-(3-hydroxytetradecanoyl)-N-acetylglucosamine. (3R)-3-Hydroxytetradecanoyl-[acyl-carrier protein] + UDP-N-acetyl-alpha-D-glucosamine <=> Acyl-carrier protein + UDP-3-O-(3-hydroxytetradecanoyl)-N-acetylglucosamine (R04567, EC 2.3.1.129). Catalysed by UDP-N-acetylglucosamine acyltransferase: CCO03_14785.
2. UDP-3-O-(3-hydroxytetradecanoyl)-N-acetylglucosamine <=> UDP-3-O-(3-hydroxytetradecanoyl)-D-glucosamine. UDP-3-O-(3-hydroxytetradecanoyl)-N-acetylglucosamine + H2O <=> UDP-3-O-(3-hydroxytetradecanoyl)-D-glucosamine + Acetate (R04587, EC 3.5.1.108). Catalysed by UDP-3-O-[3-hydroxymyristoyl] N-acetylglucosamine deacetylase: CCO03_17515.
3. UDP-3-O-(3-hydroxytetradecanoyl)-D-glucosamine <=> UDP-2,3-bis(3-hydroxytetradecanoyl)glucosamine. UDP-3-O-(3-hydroxytetradecanoyl)-D-glucosamine + (3R)-3-Hydroxytetradecanoyl-[acyl-carrier protein] <=> UDP-2,3-bis(3-hydroxytetradecanoyl)glucosamine + Acyl-carrier protein (R04550, EC 2.3.1.191). Catalysed by UDP-3-O-[3-hydroxymyristoyl] glucosamine N-acyltransferase: CCO03_14795.
4. UDP-2,3-bis(3-hydroxytetradecanoyl)glucosamine <=> Lipid X. UDP-2,3-bis(3-hydroxytetradecanoyl)glucosamine + H2O <=> UMP + Lipid X (R04549, EC 3.6.1.54). Catalysed by UDP-2,3-diacylglucosamine hydrolase: CCO03_07185.
5. UDP-2,3-bis(3-hydroxytetradecanoyl)glucosamine + Lipid X <=> Lipid A disaccharide. UDP-2,3-bis(3-hydroxytetradecanoyl)glucosamine + Lipid X <=> UDP + Lipid A disaccharide (R04606, EC 2.4.1.182). Catalysed by lipid-A-disaccharide synthase: CCO03_14780.
6. Lipid A disaccharide <=> 2,3,2'3'-Tetrakis(3-hydroxytetradecanoyl)-D-glucosaminyl-1,6-beta-D-glucosamine 1,4'-bisphosphate. ATP + Lipid A disaccharide <=> ADP + 2,3,2'3'-Tetrakis(3-hydroxytetradecanoyl)-D-glucosaminyl-1,6-beta-D-glucosamine 1,4'-bisphosphate (R04657, EC 2.7.1.130). Catalysed by tetraacyldisaccharide 4'-kinase: CCO03_10775.
7. 2,3,2'3'-Tetrakis(3-hydroxytetradecanoyl)-D-glucosaminyl-1,6-beta-D-glucosamine 1,4'-bisphosphate <=> 3-Deoxy-D-manno-octulosonyl-lipid IV(A). 2,3,2'3'-Tetrakis(3-hydroxytetradecanoyl)-D-glucosaminyl-1,6-beta-D-glucosamine 1,4'-bisphosphate + CMP-3-deoxy-D-manno-octulosonate <=> 3-Deoxy-D-manno-octulosonyl-lipid IV(A) + CMP (R04658, EC 2.4.99.12). Catalysed by 3-deoxy-D-manno-octulosonic-acid transferase: CCO03_05150.
8. 3-Deoxy-D-manno-octulosonyl-lipid IV(A) <=> KDO2-lipid IVA. 3-Deoxy-D-manno-octulosonyl-lipid IV(A) + CMP-3-deoxy-D-manno-octulosonate <=> KDO2-lipid IVA + CMP (R05074, EC 2.4.99.13). Catalysed by 3-deoxy-D-manno-octulosonic-acid transferase: CCO03_05150.
9. KDO2-lipid IVA <=> Lauroyl-KDO2-lipid IV(A). Dodecanoyl-[acyl-carrier protein] + KDO2-lipid IVA <=> Lauroyl-KDO2-lipid IV(A) + Acyl-carrier protein (R05146, EC 2.3.1.241). Catalysed by Kdo2-lipid IVA lauroyltransferase/acyltransferase: CCO03_17735, CCO03_17740.
10. Lauroyl-KDO2-lipid IV(A) <=> KDO2-lipid A. Reaction R05075. No gene is listed for this step.

[Reaction sequence 54 (genes listed for only part of it)]
1. alpha-D-Glucose <=> alpha-D-Glucose 6-phosphate. Reaction R01786 or R02189 or R09085. No gene is listed for this step.
2. alpha-D-Glucose 6-phosphate <=> D-Fructose 6-phosphate (R13199, EC 5.3.1.9). Catalysed by glucose-6-phosphate isomerase: CCO03_17505.
3. D-Fructose 6-phosphate <=> D-Fructose 1,6-bisphosphate. ATP + D-Fructose 6-phosphate <=> ADP + D-Fructose 1,6-bisphosphate (R00756, EC 2.7.1.11). Catalysed by ATP-dependent phosphofructokinase / diphosphate-dependent phosphofructokinase: CCO03_15025.
4. D-Fructose 1,6-bisphosphate <=> Glycerone phosphate + D-Glyceraldehyde 3-phosphate. Reaction R01068 (CCO03_00975), as in step 7 of reaction sequence 9.
5. Glycerone phosphate <=> D-Glyceraldehyde 3-phosphate. Reaction R01015 (CCO03_04980), as in step 6 of reaction sequence 9.
6. D-Glyceraldehyde 3-phosphate <=> 3-Phospho-D-glyceroyl phosphate. Reaction R01061 (CCO03_00035), as in step 5 of reaction sequence 9.
7. 3-Phospho-D-glyceroyl phosphate <=> 3-Phospho-D-glycerate. Reaction R01512 (CCO03_18395), as in step 4 of reaction sequence 9.
8. 3-Phospho-D-glycerate <=> 2-Phospho-D-glycerate. Reaction R01518 (gpmA, CCO03_16135), as in step 3 of reaction sequence 9.
9. 2-Phospho-D-glycerate <=> Phosphoenolpyruvate. Reaction R00658 (CCO03_11165), as in step 2 of reaction sequence 9.
10. Phosphoenolpyruvate <=> Pyruvate. ATP + Pyruvate <=> ADP + Phosphoenolpyruvate (R00200, EC 2.7.1.40). Catalysed by pyruvate kinase: CCO03_00970.

[Reaction sequence 55 (genes listed for only part of it)]
1. Acetyl-CoA <=> Pyruvate. Reaction R01196 or R10866. No gene is listed for this step.
2. Pyruvate <=> Phosphoenolpyruvate. ATP + Pyruvate + H2O <=> AMP + Phosphoenolpyruvate + Orthophosphate (R00199, EC 2.7.9.2). Catalysed by pyruvate, water dikinase: CCO03_09410.
3. Phosphoenolpyruvate <=> Oxaloacetate. Reaction R00345. No gene is listed for this step.
- Alternative to steps 2-3: Pyruvate <=> Oxaloacetate. ATP + Pyruvate + HCO3- <=> ADP + Orthophosphate + Oxaloacetate (R00344, EC 6.4.1.1). Catalysed by pyruvate carboxylase: CCO03_05880.
4. Oxaloacetate <=> (S)-Malate. Reaction R00342 (CCO03_12935), as in step 6 of reaction sequence 17.
5. (S)-Malate <=> Fumarate. Reaction R01082 (CCO03_10530, CCO03_11055), as in step 9 of reaction sequence 48.
6. Fumarate <=> Succinate. Reaction R02164 (CCO03_12955, sdhB, CCO03_12945, CCO03_12950), as in step 8 of reaction sequence 48.
7. Succinate <=> Succinyl-CoA. Reaction R00405 (CCO03_00295, CCO03_00290), as in step 7 of reaction sequence 48.
8. Succinyl-CoA <=> 2-Oxoglutarate. Reaction R01197. No gene is listed for this step.
9. 2-Oxoglutarate <=> Isocitrate. Reaction R00267 (CCO03_13890), as in step 3 of reaction sequence 14.
10. Isocitrate <=> cis-Aconitate. Reaction R01900 (acnA, CCO03_12920), as in step 2 of reaction sequence 14.
11. cis-Aconitate <=> Citrate. Reaction R01325 (acnA, CCO03_12920), as in step 2 of reaction sequence 14.
12. Citrate <=> (3S)-Citryl-CoA. Reaction R01322. No gene is listed for this step.
13. (3S)-Citryl-CoA <=> Oxaloacetate + Acetyl-CoA. Reaction R00354. No gene is listed for this step.

[Reaction sequence 56 (genes listed for only part of it)]
1. Malonyl-[acyl-carrier protein] <=> Malonyl-[acp] methyl ester. S-Adenosyl-L-methionine + Malonyl-[acyl-carrier protein] <=> S-Adenosyl-L-homocysteine + Malonyl-[acp] methyl ester (R09543, EC 2.1.1.197). Catalysed by malonyl-CoA O-methyltransferase: CCO03_05730.
2. Malonyl-[acp] methyl ester <=> 3-Ketoglutaryl-[acp] methyl ester. Malonyl-[acp] methyl ester + Malonyl-[acyl-carrier protein] <=> 3-Ketoglutaryl-[acp] methyl ester + CO2 + Acyl-carrier protein (R10115, EC 2.3.1.179, 2.3.1.41). Catalysed by 3-oxoacyl-[acyl-carrier-protein] synthase I: CCO03_00960, CCO03_10080; 3-oxoacyl-[acyl-carrier-protein] synthase II: CCO03_03345, CCO03_13190.
3. 3-Ketoglutaryl-[acp] methyl ester <=> 3-Hydroxyglutaryl-[acp] methyl ester. 3-Ketoglutaryl-[acp] methyl ester + NADPH + H+ <=> 3-Hydroxyglutaryl-[acp] methyl ester + NADP+ (R10116, EC 1.1.1.100). Catalysed by 3-oxoacyl-[acyl-carrier protein] reductase: CCO03_00365, CCO03_01405, fabG, CCO03_04440, CCO03_05230, CCO03_06795, CCO03_09895, CCO03_10095.
4. 3-Hydroxyglutaryl-[acp] methyl ester <=> Enoylglutaryl-[acp] methyl ester. 3-Hydroxyglutaryl-[acp] methyl ester <=> Enoylglutaryl-[acp] methyl ester + H2O (R10117, EC 4.2.1.59). Catalysed by 3-hydroxyacyl-[acyl-carrier-protein] dehydratase: CCO03_10485, CCO03_14790.
5. Enoylglutaryl-[acp] methyl ester <=> Glutaryl-[acp] methyl ester. Enoylglutaryl-[acp] methyl ester + NADPH + H+ <=> Glutaryl-[acp] methyl ester + NADP+ (R10118, EC 1.3.1.10). Catalysed by enoyl-[acyl-carrier protein] reductase I: CCO03_12285.
6. Glutaryl-[acp] methyl ester <=> 3-Ketopimeloyl-[acp] methyl ester. Glutaryl-[acp] methyl ester + Malonyl-[acyl-carrier protein] <=> 3-Ketopimeloyl-[acp] methyl ester + CO2 + Acyl-carrier protein (R10119, EC 2.3.1.179, 2.3.1.41). Catalysed by 3-oxoacyl-[acyl-carrier-protein] synthase I: CCO03_00960, CCO03_10080; 3-oxoacyl-[acyl-carrier-protein] synthase II: CCO03_03345, CCO03_13190.
7. 3-Ketopimeloyl-[acp] methyl ester <=> 3-Hydroxypimeloyl-[acp] methyl ester. 3-Ketopimeloyl-[acp] methyl ester + NADPH + H+ <=> 3-Hydroxypimeloyl-[acp] methyl ester + NADP+ (R10120, EC 1.1.1.100). Catalysed by 3-oxoacyl-[acyl-carrier protein] reductase: CCO03_00365, CCO03_01405, fabG, CCO03_04440, CCO03_05230, CCO03_06795, CCO03_09895, CCO03_10095.
8. 3-Hydroxypimeloyl-[acp] methyl ester <=> Enoylpimeloyl-[acp] methyl ester. 3-Hydroxypimeloyl-[acp] methyl ester <=> Enoylpimeloyl-[acp] methyl ester + H2O (R10121, EC 4.2.1.59). Catalysed by 3-hydroxyacyl-[acyl-carrier-protein] dehydratase: CCO03_10485, CCO03_14790.
9. Enoylpimeloyl-[acp] methyl ester <=> Pimeloyl-[acyl-carrier protein] methyl ester. Enoylpimeloyl-[acp] methyl ester + NADPH + H+ <=> Pimeloyl-[acyl-carrier protein] methyl ester + NADP+ (R10122, EC 1.3.1.10). Catalysed by enoyl-[acyl-carrier protein] reductase I: CCO03_12285.
10. Pimeloyl-[acyl-carrier protein] methyl ester <=> Pimeloyl-[acyl-carrier protein]. Reaction R09725. No gene is listed for this step.

[Reaction sequence 57 (genes listed for only part of it)]
1. L-Aspartate <=> 4-Phospho-L-aspartate. Reaction R00480 (CCO03_13385), as in step 1 of reaction sequence 5.
2. 4-Phospho-L-aspartate <=> L-Aspartate 4-semialdehyde. Reaction R02291 (CCO03_14290), as in step 2 of reaction sequence 5.
3. L-Aspartate 4-semialdehyde <=> L-Homoserine. Reaction R01773 (CCO03_09145), as in step 3 of reaction sequence 18. Alternatively: Reaction R01775 (CCO03_09145), as in step 3 of reaction sequence 18.
4. L-Homoserine <=> O-Succinyl-L-homoserine. Succinyl-CoA + L-Homoserine <=> CoA + O-Succinyl-L-homoserine (R01777, EC 2.3.1.46). Catalysed by homoserine O-acetyltransferase/O-succinyltransferase: CCO03_00225.
5. O-Succinyl-L-homoserine <=> L-Cystathionine. Reaction R03260. No gene is listed for this step.
6. From the product of step 3: L-Homoserine <=> O-Phospho-L-homoserine. Reaction R01771 (CCO03_13025), as in step 4 of reaction sequence 18.
7. O-Phospho-L-homoserine <=> L-Cystathionine. Reaction R13363. No gene is listed for this step.
8. L-Cystathionine <=> L-Homocysteine. L-Cystathionine + H2O <=> L-Homocysteine + Ammonia + Pyruvate (R01286, EC 4.4.1.13). Catalysed by cysteine-S-conjugate beta-lyase: CCO03_09975.
9. L-Homocysteine <=> L-Methionine. 5-Methyltetrahydrofolate + L-Homocysteine <=> Tetrahydrofolate + L-Methionine (R00946, EC 2.1.1.13). Catalysed by 5-methyltetrahydrofolate--homocysteine methyltransferase: CCO03_04720.

[Reaction sequence 58 (genes listed for only part of it)]
1. D-Glyceraldehyde 3-phosphate + Pyruvate <=> 1-Deoxy-D-xylulose 5-phosphate. Pyruvate + D-Glyceraldehyde 3-phosphate <=> 1-Deoxy-D-xylulose 5-phosphate + CO2 (R05636, EC 2.2.1.7). Catalysed by 1-deoxy-D-xylulose-5-phosphate synthase: CCO03_11390.
2. 1-Deoxy-D-xylulose 5-phosphate <=> 2-C-Methyl-D-erythritol 4-phosphate. 2-C-Methyl-D-erythritol 4-phosphate + NADP+ <=> 1-Deoxy-D-xylulose 5-phosphate + NADPH + H+ (R05688, EC 1.1.1.267). Catalysed by 1-deoxy-D-xylulose-5-phosphate reductoisomerase: CCO03_14815.
3. 2-C-Methyl-D-erythritol 4-phosphate <=> 4-(Cytidine 5'-diphospho)-2-C-methyl-D-erythritol. 2-C-Methyl-D-erythritol 4-phosphate + CTP <=> 4-(Cytidine 5'-diphospho)-2-C-methyl-D-erythritol + Diphosphate (R05633, EC 2.7.7.60). Catalysed by 2-C-methyl-D-erythritol 4-phosphate cytidylyltransferase: CCO03_14350.
4. 4-(Cytidine 5'-diphospho)-2-C-methyl-D-erythritol <=> 2-Phospho-4-(cytidine 5'-diphospho)-2-C-methyl-D-erythritol. 4-(Cytidine 5'-diphospho)-2-C-methyl-D-erythritol + ATP <=> 2-Phospho-4-(cytidine 5'-diphospho)-2-C-methyl-D-erythritol + ADP (R05634, EC 2.7.1.148). Catalysed by 4-diphosphocytidyl-2-C-methyl-D-erythritol kinase: CCO03_16535.
5. 2-Phospho-4-(cytidine 5'-diphospho)-2-C-methyl-D-erythritol <=> 2-C-Methyl-D-erythritol 2,4-cyclodiphosphate. 2-Phospho-4-(cytidine 5'-diphospho)-2-C-methyl-D-erythritol <=> 2-C-Methyl-D-erythritol 2,4-cyclodiphosphate + CMP (R05637, EC 4.6.1.12). Catalysed by 2-C-methyl-D-erythritol 2,4-cyclodiphosphate synthase: CCO03_07525.
6. 2-C-Methyl-D-erythritol 2,4-cyclodiphosphate <=> 1-Hydroxy-2-methyl-2-butenyl 4-diphosphate. 2-C-Methyl-D-erythritol 2,4-cyclodiphosphate + 2 Reduced ferredoxin <=> 1-Hydroxy-2-methyl-2-butenyl 4-diphosphate + H2O + 2 Oxidized ferredoxin (R08689, EC 1.17.7.1). Catalysed by (E)-4-hydroxy-3-methylbut-2-enyl-diphosphate synthase: CCO03_13585. Alternatively: 1-Hydroxy-2-methyl-2-butenyl 4-diphosphate + H2O + Oxidized flavodoxin <=> 2-C-Methyl-D-erythritol 2,4-cyclodiphosphate + Reduced flavodoxin (R10859, EC 1.17.7.3). Catalysed by (E)-4-hydroxy-3-methylbut-2-enyl-diphosphate synthase: CCO03_13585.
7. 1-Hydroxy-2-methyl-2-butenyl 4-diphosphate <=> Isopentenyl diphosphate. 1-Hydroxy-2-methyl-2-butenyl 4-diphosphate + 2 Reduced ferredoxin + 2 H+ <=> Isopentenyl diphosphate + 2 Oxidized ferredoxin + H2O (R05884, EC 1.17.7.4). Catalysed by 4-hydroxy-3-methylbut-2-en-1-yl diphosphate reductase: CCO03_11190.
8. Isopentenyl diphosphate <=> Dimethylallyl diphosphate. Reaction R01123. No gene is listed for this step.

[Reaction sequence 59]
1. L-Glutamine <=> Carbamoyl phosphate. 2 ATP + L-Glutamine + HCO3- + H2O <=> 2 ADP + Orthophosphate + L-Glutamate + Carbamoyl phosphate (R00575, EC 6.3.5.5). Catalysed by carbamoyl-phosphate synthase large subunit: carB (CCO03_14750); carbamoyl-phosphate synthase small subunit: CCO03_14765.
2. Carbamoyl phosphate <=> N-Carbamoyl-L-aspartate. Carbamoyl phosphate + L-Aspartate <=> Orthophosphate + N-Carbamoyl-L-aspartate (R01397, EC 2.1.3.2). Catalysed by aspartate carbamoyltransferase catalytic subunit: CCO03_07440.
3. N-Carbamoyl-L-aspartate <=> (S)-Dihydroorotate. (S)-Dihydroorotate + H2O <=> N-Carbamoyl-L-aspartate (R01993, EC 3.5.2.3). Catalysed by dihydroorotase: CCO03_07435, CCO03_15560.
4. (S)-Dihydroorotate <=> Orotate. (S)-Dihydroorotate + Quinone <=> Orotate + Hydroquinone (R01868, EC 1.3.5.2). Catalysed by dihydroorotate dehydrogenase: CCO03_06150.
5. Orotate + 5-Phospho-alpha-D-ribose 1-diphosphate <=> Orotidine 5'-phosphate. Orotidine 5'-phosphate + Diphosphate <=> Orotate + 5-Phospho-alpha-D-ribose 1-diphosphate (R01870, EC 2.4.2.10). Catalysed by orotate phosphoribosyltransferase: CCO03_00685.
6. Orotidine 5'-phosphate <=> UMP. Orotidine 5'-phosphate <=> UMP + CO2 (R00965, EC 4.1.1.23). Catalysed by orotidine-5'-phosphate decarboxylase: CCO03_00730.

[Reaction sequence 60 (genes listed for only part of it)]
1. L-Leucine <=> 4-Methyl-2-oxopentanoate. L-Leucine + 2-Oxoglutarate <=> 4-Methyl-2-oxopentanoate + L-Glutamate (R01090, EC 2.6.1.42). Catalysed by branched-chain amino acid aminotransferase: CCO03_19035.
2. 4-Methyl-2-oxopentanoate + Enzyme N6-(lipoyl)lysine => [Dihydrolipoyllysine-residue (2-methylpropanoyl)transferase] S-(3-methylbutanoyl)dihydrolipoyllysine. Reaction R07601 then R07602. No gene is listed for this step.
3. [Dihydrolipoyllysine-residue (2-methylpropanoyl)transferase] S-(3-methylbutanoyl)dihydrolipoyllysine <=> 3-Methylbutanoyl-CoA + Enzyme N6-(dihydrolipoyl)lysine. Reaction R04097. No gene is listed for this step.
4. Enzyme N6-(dihydrolipoyl)lysine <=> Enzyme N6-(lipoyl)lysine. Reaction R07618 (CCO03_06265, CCO03_10890), as in step 6 of reaction sequence 48.
5. From the product of step 3: 3-Methylbutanoyl-CoA <=> 3-Methylcrotonyl-CoA. 3-Methylbutanoyl-CoA + FAD <=> 3-Methylcrotonyl-CoA + FADH2 (R04095, EC 1.3.8.4, 1.3.8.7). Catalysed by acyl-CoA dehydrogenase: CCO03_01250, CCO03_01255, CCO03_02995, CCO03_03870, CCO03_05940, CCO03_09890, CCO03_11520, CCO03_12185, CCO03_13095, CCO03_14435, CCO03_14470, CCO03_18280, CCO03_19140; isovaleryl-CoA dehydrogenase: CCO03_18695.
6. 3-Methylcrotonyl-CoA <=> 3-Methylglutaconyl-CoA. ATP + 3-Methylcrotonyl-CoA + HCO3- <=> ADP + Orthophosphate + 3-Methylglutaconyl-CoA (R04138, EC 6.4.1.4). Catalysed by 3-methylcrotonyl-CoA carboxylase alpha subunit: CCO03_02780; 3-methylcrotonyl-CoA carboxylase beta subunit: CCO03_02765.
7. 3-Methylglutaconyl-CoA <=> (S)-3-Hydroxy-3-methylglutaryl-CoA. (S)-3-Hydroxy-3-methylglutaryl-CoA <=> 3-Methylglutaconyl-CoA + H2O (R02085, EC 4.2.1.18). Catalysed by methylglutaconyl-CoA hydratase: CCO03_02770.
8. (S)-3-Hydroxy-3-methylglutaryl-CoA <=> Acetoacetate. (S)-3-Hydroxy-3-methylglutaryl-CoA <=> Acetyl-CoA + Acetoacetate (R01360, EC 4.1.3.4). Catalysed by hydroxymethylglutaryl-CoA lyase: CCO03_05975.

[Reaction sequence 61 (genes listed for only part of it)]
1. Chorismate <=> 4-Hydroxybenzoate. 4-Hydroxybenzoate + Pyruvate <=> Chorismate (R01302, EC 4.1.3.40). Catalysed by chorismate lyase / 3-hydroxybenzoate synthase: CCO03_04245.
2. 4-Hydroxybenzoate + all-trans-Polyprenyl diphosphate <=> 4-Hydroxy-3-polyprenylbenzoate. all-trans-Polyprenyl diphosphate + 4-Hydroxybenzoate <=> 4-Hydroxy-3-polyprenylbenzoate + Diphosphate (R05000, EC 2.5.1.39). Catalysed by 4-hydroxybenzoate polyprenyltransferase: CCO03_18525.
3. 4-Hydroxy-3-polyprenylbenzoate <=> 2-Polyprenylphenol. Reaction R04985. No gene is listed for this step.
4. 2-Polyprenylphenol <=> 2-Polyprenyl-6-hydroxyphenol. Reaction R08768. No gene is listed for this step.
5. 2-Polyprenyl-6-hydroxyphenol <=> 2-Polyprenyl-6-methoxyphenol. 2-Polyprenyl-6-hydroxyphenol + S-Adenosyl-L-methionine <=> 2-Polyprenyl-6-methoxyphenol + S-Adenosyl-L-homocysteine (R08769, EC 2.1.1.222). Catalysed by 2-polyprenyl-6-hydroxyphenyl methylase / 3-demethylubiquinone-9 3-methyltransferase: CCO03_17190.
6. 2-Polyprenyl-6-methoxyphenol <=> 2-Methoxy-6-all-trans-polyprenyl-1,4-benzoquinol. Reaction R12658. No gene is listed for this step.
7. 2-Methoxy-6-all-trans-polyprenyl-1,4-benzoquinol <=> 5-Methoxy-2-methyl-3-(all-trans-polyprenyl)benzene-1,4-diol. S-Adenosyl-L-methionine + 2-Methoxy-6-all-trans-polyprenyl-1,4-benzoquinol <=> S-Adenosyl-L-homocysteine + 5-Methoxy-2-methyl-3-(all-trans-polyprenyl)benzene-1,4-diol (R09737, EC 2.1.1.201). Catalysed by demethylmenaquinone methyltransferase / 2-methoxy-6-polyprenyl-1,4-benzoquinol methylase: CCO03_06970, CCO03_15985.
8. 5-Methoxy-2-methyl-3-(all-trans-polyprenyl)benzene-1,4-diol <=> 3-Demethylubiquinol. 5-Methoxy-2-methyl-3-(all-trans-polyprenyl)benzene-1,4-diol + Reduced acceptor + Oxygen <=> 3-Demethylubiquinol + Acceptor + H2O (R12067, EC 1.14.99.60). Catalysed by 3-demethoxyubiquinol 3-hydroxylase: CCO03_17755.
9. 3-Demethylubiquinol <=> Ubiquinol. S-Adenosyl-L-methionine + 3-Demethylubiquinol <=> S-Adenosyl-L-homocysteine + Ubiquinol (R12657, EC 2.1.1.64). Catalysed by 2-polyprenyl-6-hydroxyphenyl methylase / 3-demethylubiquinone-9 3-methyltransferase: CCO03_17190.

[Reaction sequence 62 (genes listed for only part of it)]
1. Sulfur-carrier protein <=> Adenylyl-[sulfur-carrier protein]. Reaction R07459. No gene is listed for this step.
2. Adenylyl-[sulfur-carrier protein] <=> Thiocarboxy-[sulfur-carrier protein]. Reaction R07461. No gene is listed for this step.
3. New starting compound: Glycine <=> Iminoglycine. Glycine + Oxygen <=> Iminoglycine + Hydrogen peroxide (R07463, EC 1.4.3.19). Catalysed by glycine oxidase: CCO03_14055.
4. 1-Deoxy-D-xylulose 5-phosphate + Iminoglycine + Thiocarboxy-[sulfur-carrier protein] <=> 2-[(2R,5Z)-2-Carboxy-4-methylthiazol-5(2H)-ylidene]ethyl phosphate. 1-Deoxy-D-xylulose 5-phosphate + Iminoglycine + Thiocarboxy-[sulfur-carrier protein] <=> 2-[(2R,5Z)-2-Carboxy-4-methylthiazol-5(2H)-ylidene]ethyl phosphate + Sulfur-carrier protein + 2 H2O (R10247, EC 2.8.1.10). Catalysed by thiazole synthase: CCO03_14045.
5. 2-[(2R,5Z)-2-Carboxy-4-methylthiazol-5(2H)-ylidene]ethyl phosphate <=> 2-(2-Carboxy-4-methylthiazol-5-yl)ethyl phosphate. Reaction R09977. No gene is listed for this step.
6. New starting compound: Aminoimidazole ribotide <=> 4-Amino-2-methyl-5-(phosphooxymethyl)pyrimidine. Aminoimidazole ribotide + S-Adenosyl-L-methionine <=> 4-Amino-2-methyl-5-(phosphooxymethyl)pyrimidine + 5'-Deoxyadenosine + L-Methionine + Formate + CO (R03472, EC 4.1.99.17). Catalysed by phosphomethylpyrimidine synthase: CCO03_15915.
7. 4-Amino-2-methyl-5-(phosphooxymethyl)pyrimidine <=> 4-Amino-5-hydroxymethyl-2-methylpyrimidine diphosphate. ATP + 4-Amino-2-methyl-5-(phosphooxymethyl)pyrimidine <=> ADP + 4-Amino-5-hydroxymethyl-2-methylpyrimidine diphosphate (R04509, EC 2.7.4.7). Catalysed by hydroxymethylpyrimidine/phosphomethylpyrimidine kinase: CCO03_11745, CCO03_14025; hydroxymethylpyrimidine kinase / phosphomethylpyrimidine kinase / thiamine-phosphate diphosphorylase: CCO03_14040.
8. 4-Amino-5-hydroxymethyl-2-methylpyrimidine diphosphate + 2-(2-Carboxy-4-methylthiazol-5-yl)ethyl phosphate <=> Thiamin monophosphate. 4-Amino-5-hydroxymethyl-2-methylpyrimidine diphosphate + 2-(2-Carboxy-4-methylthiazol-5-yl)ethyl phosphate <=> Thiamin monophosphate + Diphosphate + CO2 (R10712, EC 2.5.1.3). Catalysed by hydroxymethylpyrimidine kinase / phosphomethylpyrimidine kinase / thiamine-phosphate diphosphorylase: CCO03_14040.
9. Thiamin monophosphate <=> Thiamin diphosphate. ATP + Thiamin monophosphate <=> ADP + Thiamin diphosphate (R00617, EC 2.7.4.16). Catalysed by thiamine-monophosphate kinase: CCO03_04575.

[Reaction sequence 63]
1. L-Aspartate <=> Iminoaspartate. L-Aspartate + Oxygen <=> Iminoaspartate + Hydrogen peroxide (R00481, EC 1.4.3.16). Catalysed by L-aspartate oxidase: CCO03_09970.
2. Iminoaspartate <=> Quinolinate. Quinolinate + 2 H2O + Orthophosphate <=> Iminoaspartate + Glycerone phosphate (R04292, EC 2.5.1.72). Catalysed by quinolinate synthase: CCO03_09965.
3. Quinolinate <=> Nicotinate D-ribonucleotide. Nicotinate D-ribonucleotide + Diphosphate + CO2 <=> Quinolinate + 5-Phospho-alpha-D-ribose 1-diphosphate (R03348, EC 2.4.2.19). Catalysed by nicotinate-nucleotide pyrophosphorylase (carboxylating): CCO03_16400.
4. Nicotinate D-ribonucleotide <=> Deamino-NAD+. ATP + Nicotinate D-ribonucleotide <=> Diphosphate + Deamino-NAD+ (R03005, EC 2.7.7.1). Catalysed by bifunctional NMN adenylyltransferase/nudix hydrolase: CCO03_16365.
5. Deamino-NAD+ <=> NAD+. ATP + Deamino-NAD+ + L-Glutamine + H2O <=> AMP + Diphosphate + NAD+ + L-Glutamate (R00257, EC 6.3.5.1). Catalysed by NAD+ synthase (glutamine-hydrolysing): CCO03_16375.

[Reaction sequence 64 (genes listed for only part of it)]
1. D-Erythrose 4-phosphate <=> 4-Phospho-D-erythronate. Reaction R01825. No gene is listed for this step.
2. 4-Phospho-D-erythronate <=> 2-Oxo-3-hydroxy-4-phosphobutanoate. Reaction R04210. No gene is listed for this step.
3. 2-Oxo-3-hydroxy-4-phosphobutanoate <=> O-Phospho-4-hydroxy-L-threonine. O-Phospho-4-hydroxy-L-threonine + 2-Oxoglutarate <=> 2-Oxo-3-hydroxy-4-phosphobutanoate + L-Glutamate (R05085, EC 2.6.1.52). Catalysed by phosphoserine aminotransferase: CCO03_17210.
4. O-Phospho-4-hydroxy-L-threonine <=> 2-Amino-3-oxo-4-phosphonooxybutyrate. O-Phospho-4-hydroxy-L-threonine + NAD+ <=> 2-Amino-3-oxo-4-phosphonooxybutyrate + NADH + H+ (R05681, EC 1.1.1.262). Catalysed by 4-hydroxythreonine-4-phosphate dehydrogenase: CCO03_15900.
5. 2-Amino-3-oxo-4-phosphonooxybutyrate <=> 3-Amino-2-oxopropyl phosphate. 2-Amino-3-oxo-4-phosphonooxybutyrate <=> 3-Amino-2-oxopropyl phosphate + CO2 (R07406, EC 1.1.1.262). Catalysed by 4-hydroxythreonine-4-phosphate dehydrogenase: CCO03_15900.
6. 3-Amino-2-oxopropyl phosphate <=> Pyridoxine phosphate. 3-Amino-2-oxopropyl phosphate + 1-Deoxy-D-xylulose 5-phosphate <=> Pyridoxine phosphate + Orthophosphate + 2 H2O (R05838, EC 2.6.99.2). Catalysed by pyridoxine 5-phosphate synthase: CCO03_03400.
7. Pyridoxine phosphate <=> Pyridoxal phosphate. Pyridoxine phosphate + Oxygen <=> Hydrogen peroxide + Pyridoxal phosphate (R00278, EC 1.4.3.5). Catalysed by pyridoxamine 5'-phosphate oxidase: CCO03_12520.

[Reaction sequence 65 (genes listed for only part of it)]
1. Oxaloacetate + Propanoyl-CoA <=> 2-Methylcitrate. Reaction R00931. No gene is listed for this step.
2. 2-Methylcitrate <=> 2-Methyl-trans-aconitate. Reaction R11263. No gene is listed for this step.
3. 2-Methyl-trans-aconitate <=> (Z)-But-2-ene-1,2,3-tricarboxylate. Reaction R11264. No gene is listed for this step.
4. (Z)-But-2-ene-1,2,3-tricarboxylate <=> (2S,3R)-3-Hydroxybutane-1,2,3-tricarboxylate. (2S,3R)-3-Hydroxybutane-1,2,3-tricarboxylate <=> (Z)-But-2-ene-1,2,3-tricarboxylate + H2O (R04425, EC 4.2.1.99). Catalysed by aconitate hydratase 2 / 2-methylisocitrate dehydratase: CCO03_12920; aconitate hydratase A / 2-methylisocitrate dehydratase: acnA.
5. (2S,3R)-3-Hydroxybutane-1,2,3-tricarboxylate <=> Succinate. (2S,3R)-3-Hydroxybutane-1,2,3-tricarboxylate <=> Pyruvate + Succinate (R00409, EC 4.1.3.30). Catalysed by isocitrate/methylisocitrate lyase: CCO03_05480.
6. Succinate <=> Fumarate. Reaction R02164 (CCO03_12955, sdhB, CCO03_12945, CCO03_12950), as in step 8 of reaction sequence 48.
7. Fumarate <=> (S)-Malate. Reaction R01082 (CCO03_10530, CCO03_11055), as in step 9 of reaction sequence 48.
8. (S)-Malate <=> Oxaloacetate. Reaction R00342 (CCO03_12935), as in step 6 of reaction sequence 17.

[Reaction sequence 66 (genes listed for only part of it)]
1. L-Tyrosine <=> 3-(4-Hydroxyphenyl)pyruvate. Reaction R00734 (CCO03_12510, CCO03_14595, CCO03_15330, CCO03_12470), as in step 3 of reaction sequence 37.
2. 3-(4-Hydroxyphenyl)pyruvate <=> Homogentisate. 3-(4-Hydroxyphenyl)pyruvate + Oxygen <=> Homogentisate + CO2 (R02521, EC 1.13.11.27). Catalysed by 4-hydroxyphenylpyruvate dioxygenase: CCO03_05660.
3. Homogentisate <=> 4-Maleylacetoacetate. Reaction R02519. No gene is listed for this step.
4. 4-Maleylacetoacetate <=> 4-Fumarylacetoacetate (R03181, EC 5.2.1.2). Catalysed by maleylacetoacetate isomerase: CCO03_12705.
5. 4-Fumarylacetoacetate <=> Acetoacetate + Fumarate. Acetoacetate + Fumarate <=> 4-Fumarylacetoacetate + H2O (R01364, EC 3.7.1.2). Catalysed by fumarylacetoacetase: CCO03_12710; fumarylacetoacetate (FAA) hydrolase: CCO03_05945.

[Reaction sequence 67 (genes listed for only part of it)]
1. Cyclohexane-1-carboxylate <=> Cyclohexane-1-carbonyl-CoA. Cyclohexane-1-carboxylate + CoA + ATP <=> Cyclohexane-1-carbonyl-CoA + AMP + Diphosphate (R05620, EC 6.2.1.-). Catalysed by cyclohexanecarboxylate-CoA ligase: CCO03_18840.
2. Cyclohexane-1-carbonyl-CoA <=> Cyclohex-1-ene-1-carbonyl-CoA. Cyclohexane-1-carbonyl-CoA + Acceptor <=> Cyclohex-1-ene-1-carbonyl-CoA + Reduced acceptor (R05619, EC 1.3.-.-). Catalysed by cyclohexanecarboxyl-CoA dehydrogenase: CCO03_18835.
3. Cyclohex-1-ene-1-carbonyl-CoA <=> 2-Hydroxycyclohexane-1-carbonyl-CoA. Reaction R05600. No gene is listed for this step.

This pathway is Metabolic pathways - Comamonas serinivorans.
KEGG pathway cser01100
